Pathway: Oxidative phosphorylation - Wolbachia endosymbiont of Drosophila simulans wNo
KEGG pathway wed00190
Organism: Wolbachia endosymbiont of Drosophila simulans wNo (Prokaryotes > Bacteria > Alphaproteobacteria > Wolbachia)
The steps and any description are KEGG's general ones. This genome's genes are matched to them by orthology.
Class: Metabolism > Energy metabolism

Reactions
* Succinate + Quinone => Fumarate + Hydroquinone. Quinone + Succinate <=> Hydroquinone + Fumarate (R02164, EC 1.3.5.1). Catalysed by succinate dehydrogenase flavoprotein subunit: sdhA (wNo_02290); succinate dehydrogenase iron-sulfur subunit: sdhB (wNo_02820); succinate dehydrogenase cytochrome b subunit: sdhC (wNo_06260); succinate dehydrogenase membrane anchor subunit: sdhD (wNo_06270).
* Ubiquinone + NADH + H+ => Ubiquinol + NAD+. Ubiquinone + NADH + H+ + 4 H+ <=> Ubiquinol + NAD+ + 4 H+ (R11945, EC 7.1.1.2). Catalysed by NADH-quinone oxidoreductase subunit A: nuoA (wNo_07450); NADH-quinone oxidoreductase subunit B: nuoB (wNo_07440); NADH-quinone oxidoreductase subunit C: nuoC (wNo_07430); NADH-quinone oxidoreductase subunit D: nuoD (wNo_03270); NADH-quinone oxidoreductase subunit E: nuoE (wNo_02890); NADH-quinone oxidoreductase subunit F: nuoF (wNo_06990); NADH-quinone oxidoreductase subunit G: nuoG (wNo_06520); NADH-quinone oxidoreductase subunit H: nuoH (wNo_06530); NADH-quinone oxidoreductase subunit I: nuoI (wNo_07020); NADH-quinone oxidoreductase subunit J: nuoJ (wNo_06890); NADH-quinone oxidoreductase subunit K: nuoK (wNo_06900); NADH-quinone oxidoreductase subunit L: nuoL (wNo_06910); NADH-quinone oxidoreductase subunit M: nuoM (wNo_06920); NADH-quinone oxidoreductase subunit N: nuoN (wNo_06930).

Other genes on the map
* petA (wNo_05750): Ubiquinol-cytochrome c reductase iron-sulfur subunit [K00411; EC 7.1.1.8]
* petB (wNo_03950): Cytochrome b [K00412]
* petC (wNo_03960): Ubiquinol-cytochrome c reductase, cytochrome c1 [K00413]
* ctaB (wNo_00410): Protoheme IX farnesyltransferase [K02257; EC 2.5.1.141]
* coxC (wNo_08050): Cytochrome c oxidase, subunit III [K02276; EC 7.1.1.9]
* coxA (wNo_00400): Cytochrome c oxidase subunit 1 [K02274; EC 7.1.1.9]
* coxB (wNo_00390): Cytochrome c oxidase subunit 2 [K02275; EC 7.1.1.9]
* ctaG (wNo_04770): Cytochrome c oxidase assembly protein CtaG [K02258]
* ctaA (wNo_03150): Heme A synthase [K02259; EC 1.17.99.9]
* wNo_06850: Cytochrome c family protein [K08738]
* atpA (wNo_08490): ATP synthase subunit alpha [K02111; EC 7.1.2.2, 7.2.2.1]
* atpD (wNo_08140): ATP synthase subunit beta [K02112; EC 7.1.2.2, 7.2.2.1]
* atpG (wNo_06330): ATP synthase gamma chain [K02115]
* atpH (wNo_08480): ATP synthase subunit delta [K02113]
* atpC (wNo_08150): ATP synthase epsilon chain [K02114]
* atpB (wNo_03200): ATP synthase subunit a [K02108]
* wNo_03170: ATP synthase subunit b, putative [K02109]
* wNo_03180: ATP synthase subunit b [K02109]
* atpE (wNo_03190): ATP synthase subunit c [K02110]
* ppa (wNo_04620): Inorganic pyrophosphatase [K01507; EC 3.6.1.1]

Modules complete in this genome
* NADH:quinone oxidoreductase, prokaryotes (M00144)
* Succinate dehydrogenase, prokaryotes (M00149)
* Cytochrome bc1 complex respiratory unit (M00151)
* Cytochrome c oxidase, prokaryotes (M00155)
* F-type ATPase, prokaryotes and chloroplasts (M00157)
